Transport of FAB in Komagataella pastoris
Subsystem of Pichia pastoris (Fxe/biomodels), a genome-scale metabolic model of Komagataella pastoris. It holds 2 reactions.

1. Extracellular transport of FAB (r1338)
   FAB [cytoplasm] → FAB [extracellular]

Boundary reactions, extracellular, leaves the system: FAB.